Lactobacillus taiwanensis strain 103q (Tjmoutinho/Lactobacillus): Pyruvate metabolism
Organism: Lactobacillus taiwanensis
7 reactions and 9 genes.
The model file names no subsystems; reactions are grouped by the subsystem or pathway that their identifiers have in BiGG, VMH, KEGG or MetaCyc, so a group may be only a fragment of its pathway.

- 2 Cytochrome c3+ + D-Lactate <=> Pyruvate + 2 H+ + 2 Cytochrome c2+ in the cytosol. (R)-Lactate:ferricytochrome-c 2-oxidoreductase (EC 1.1.2.4), encoded by 508451_._25_._peg_._191.
- O2 + Phosphate + Pyruvate + H+ => CO2 + H2O2 + Acetylphosphate in the cytosol. Pyruvate:oxygen 2-oxidoreductase (phosphorylating) (EC 1.2.3.3), encoded by 508451_._25_._peg_._252.
- NAD + D-Lactate <=> NADH + Pyruvate + H+ in the cytosol. (R)-Lactate:NAD+ oxidoreductase (EC 1.1.1.28), encoded by 508451_._25_._peg_._191 or 508451_._25_._peg_._191.
- 2 Cytochrome c3+ + L-Lactate <=> Pyruvate + 2 H+ + 2 Cytochrome c2+ in the cytosol. (S)-Lactate:ferricytochrome-c 2-oxidoreductase (EC 1.1.2.3), encoded by 508451_._25_._peg_._1807 or 508451_._25_._peg_._290 or 508451_._25_._peg_._656 or 508451_._25_._peg_._779.
- Phosphate + Oxaloacetate + H+ <=> H2O + CO2 + Phosphoenolpyruvate in the cytosol. phosphate:oxaloacetate carboxy-lyase (adding phosphate;phosphoenolpyruvate-forming) (EC 4.1.1.31), encoded by 508451_._25_._peg_._1924.
- Oxaloacetate + H+ => CO2 + Pyruvate in the cytosol. oxaloacetate carboxy-lyase (pyruvate-forming) (EC 1.1.1.38, 1.1.1.40, 4.1.1.112), encoded by 508451_._25_._peg_._352.
- L-Lactate <=> Formate + Acetaldehyde in the cytosol. (S)-lactate acetaldehyde-lyase (formate-forming) (EC 4.1.2.36), encoded by 508451_._25_._peg_._995.